One subsystem of SRR9220042.asm1 (Gibbons-Lab/2021_microbiome_course_data), a genome-scale metabolic model of an organism or community that the file does not name: 53 reactions and 40 genes.
The model file names no subsystems; reactions are grouped by the subsystem or pathway that their identifiers have in BiGG, VMH, KEGG or MetaCyc, so a group may be only a fragment of its pathway.

reaction | equation | compartment | EC | gene rule | PMID
3-hydroxyacyl-[acyl-carrier-protein] dehydratase (n-C8:0) | (R)-3-Hydroxyoctanoyl-[acyl-carrier protein] -> H2O + Trans-Oct-2-enoyl-[acyl-carrier protein] | cytosol | 2.3.1.-, 2.3.1.85, 2.3.1.86, 4.2.1.58, 4.2.1.59, 4.2.1.61 | k141_234_171 or k141_31_45 | -
Enoyl-[acyl-carrier-protein] reductase (NADH) (n-C8:0) | H+ + Nicotinamide adenine dinucleotide - reduced + Trans-Oct-2-enoyl-[acyl-carrier protein] -> Nicotinamide adenine dinucleotide + Octanoyl-ACP (n-C8:0ACP) | cytosol | 2.3.1.- | k141_132_35 | -
Fatty-acyl-ACP hydrolase | H2O + Octanoyl-ACP (n-C8:0ACP) -> Acyl carrier protein + H+ + Octanoate (n-C8:0) | cytosol | 3.1.2.21 | k141_210_11 | -
Acyl-[acyl-carrier-protein] synthetase  (n-C14:1) | Acyl carrier protein + ATP + Tetradecenoate (n-C14:1) -> AMP + Diphosphate + Cis-tetradec-7-enoyl-[acyl-carrier protein] (n-C14:1) | cytosol | 6.2.1.20 | k141_304_37 or (k141_234_50 and k141_304_37) | -
Fatty-acyl-ACP hydrolase | H2O + Cis-tetradec-7-enoyl-[acyl-carrier protein] (n-C14:1) -> Acyl carrier protein + H+ + Tetradecenoate (n-C14:1) | cytosol | 3.1.2.14 | k141_210_11 or k141_9_22 | -
Acyl-[acyl-carrier-protein] synthetase  (n-C16:1) | Acyl carrier protein + ATP + Hexadecenoate (n-C16:1) -> AMP + Cis-hexadec-9-enoyl-[acyl-carrier protein] (n-C16:1) + Diphosphate | cytosol | - | k141_304_37 or (k141_234_50 and k141_304_37) | -
Fatty-acyl-ACP hydrolase | H2O + Cis-hexadec-9-enoyl-[acyl-carrier protein] (n-C16:1) -> Acyl carrier protein + H+ + Hexadecenoate (n-C16:1) | cytosol | 3.1.2.14 | k141_210_11 or k141_9_22 | -
Acyl-[acyl-carrier-protein] synthetase  (n-C12:0) | Acyl carrier protein + ATP + Dodecanoate (n-C12:0) -> AMP + Dodecanoyl-ACP (n-C12:0ACP) + Diphosphate | cytosol | 6.2.1. | k141_304_37 or (k141_234_50 and k141_304_37) | -
Fatty-acyl-ACP hydrolase | Dodecanoyl-ACP (n-C12:0ACP) + H2O -> Acyl carrier protein + Dodecanoate (n-C12:0) + H+ | cytosol | 3.1.2.21 | k141_210_11 or k141_9_22 | -
Acyl-[acyl-carrier-protein] synthetase  (n-C8:0) | Acyl carrier protein + ATP + Octanoate (n-C8:0) -> AMP + Octanoyl-ACP (n-C8:0ACP) + Diphosphate | cytosol | 6.2.1. | k141_304_37 or (k141_234_50 and k141_304_37) | -
Enoyl-[acyl-carrier-protein] reductase (NADPH) (n-C8:0) | H+ + Nicotinamide adenine dinucleotide phosphate - reduced + Trans-Oct-2-enoyl-[acyl-carrier protein] -> Nicotinamide adenine dinucleotide phosphate + Octanoyl-ACP (n-C8:0ACP) | cytosol | 2.3.1.86 | k141_132_35 | -
D-alanine-D-alanine ligase (reversible) | 2 D-Alanine + ATP <-> ADP + D-Alanyl-D-alanine + H+ + Phosphate | cytosol | 6.3.2.4 | k141_168_33 or k141_189_85 | -
UDP-N-acetylmuramoyl-L-alanyl-D-glutamyl-meso-2,6-diaminopimeloyl-D-alanyl-D-alanine synthetase | D-Alanyl-D-alanine + ATP + UDP-N-acetylmuramoyl-L-alanyl-D-gamma-glutamyl-meso-2,6-diaminopimelate -> ADP + H+ + Phosphate + UDP-N-acetylmuramoyl-L-alanyl-D-glutamyl-meso-2,6-diaminopimeloyl-D-alanyl-D-alanine | cytosol | 6.3.2.10 | k141_189_79 | -
Phospho-N-acetylmuramoyl-pentapeptide-transferase (meso-2,6-diaminopimelate) | Undecaprenyl phosphate + UDP-N-acetylmuramoyl-L-alanyl-D-glutamyl-meso-2,6-diaminopimeloyl-D-alanyl-D-alanine -> Undecaprenyl-diphospho-N-acetylmuramoyl-L-alanyl-D-glutamyl-meso-2,6-diaminopimeloyl-D-alanyl-D-alanine + UMP | cytosol | 2.7.8.13 | k141_189_80 | -
UDP-N-acetylglucosamine-N-acetylmuramyl-(pentapeptide)pyrophosphoryl-undecaprenol N-acetylglucosamine transferase | UDP-N-acetyl-D-glucosamine + Undecaprenyl-diphospho-N-acetylmuramoyl-L-alanyl-D-glutamyl-meso-2,6-diaminopimeloyl-D-alanyl-D-alanine -> H+ + Undecaprenyl-diphospho-N-acetylmuramoyl-(N-acetylglucosamine)-L-ala-D-glu-meso-2,6-diaminopimeloyl-D-ala-D-ala + UDP | cytosol | 2.4.1.227 | k141_189_83 | -
Ethanolamine ammonia-lyase | Ethanolamine -> Acetaldehyde + Ammonium | cytosol | 4.3.1.7 | k141_296_38 or (k141_296_37 and k141_296_38) | -
Fatty-acid-CoA ligase (decanoate transport via vectoral Co-A coupling) | ATP [cytosol] + Coenzyme A [cytosol] + Decanoate (n-C10:0) [periplasm] + H+ [periplasm] -> AMP [cytosol] + Decanoyl-CoA (n-C10:0CoA) [cytosol] + H+ [cytosol] + Diphosphate [cytosol] | several | - | k141_178_8 or k141_194_112 or k141_194_6 | -
Fatty-acid-CoA thioesterase (decanoate) | Decanoyl-CoA (n-C10:0CoA) + H2O -> Coenzyme A + Decanoate (n-C10:0) + H+ | cytosol | 3.1.2.2 | k141_253_10 | -
Fatty-acid-CoA ligase (dodecanoate transport via vectoral Co-A coupling) | ATP [cytosol] + Coenzyme A [cytosol] + Dodecanoate (n-C12:0) [periplasm] + H+ [periplasm] -> AMP [cytosol] + Dodecanoyl-CoA (n-C12:0CoA) [cytosol] + H+ [cytosol] + Diphosphate [cytosol] | several | - | k141_178_8 or k141_194_112 or k141_194_6 | -
Fatty-acid-CoA thioesterase (dodecanoate) | Dodecanoyl-CoA (n-C12:0CoA) + H2O -> Coenzyme A + Dodecanoate (n-C12:0) + H+ | cytosol | 3.1.2.2 | k141_253_10 | -
Fatty-acid-CoA ligase (tetradecanoate transport via vectoral Co-A coupling) | ATP [cytosol] + Coenzyme A [cytosol] + H+ [periplasm] + Tetradecanoate (n-C14:0) [periplasm] -> AMP [cytosol] + H+ [cytosol] + Diphosphate [cytosol] + Tetradecanoyl-CoA (n-C14:0CoA) [cytosol] | several | - | k141_178_8 or k141_194_112 or k141_194_6 | -
Fatty-acid-CoA thioesterase (tetradecanoate) | H2O + Tetradecanoyl-CoA (n-C14:0CoA) -> Coenzyme A + H+ + Tetradecanoate (n-C14:0) | cytosol | 3.1.2.2 | k141_253_10 | -
Fatty-acid-CoA ligase (tetradecenoate transport via vectoral Co-A coupling) | ATP [cytosol] + Coenzyme A [cytosol] + H+ [periplasm] + Tetradecenoate (n-C14:1) [periplasm] -> AMP [cytosol] + H+ [cytosol] + Diphosphate [cytosol] + Tetradecenoyl-CoA (n-C14:1CoA) [cytosol] | several | - | k141_178_8 or k141_194_112 or k141_194_6 | -
Fatty-acid-CoA thioesterase (tetradecenoate) | H2O + Tetradecenoyl-CoA (n-C14:1CoA) -> Coenzyme A + H+ + Tetradecenoate (n-C14:1) | cytosol | - | k141_253_10 | -
Fatty-acid-CoA ligase (hexadecanoate transport via vectoral Co-A coupling) | ATP [cytosol] + Coenzyme A [cytosol] + H+ [periplasm] + Hexadecanoate (n-C16:0) [periplasm] -> AMP [cytosol] + H+ [cytosol] + Palmitoyl-CoA (n-C16:0CoA) [cytosol] + Diphosphate [cytosol] | several | - | k141_178_8 or k141_194_112 or k141_194_6 | -
Fatty-acid-CoA thioesterase (hexadecanoate) | H2O + Palmitoyl-CoA (n-C16:0CoA) -> Coenzyme A + H+ + Hexadecanoate (n-C16:0) | cytosol | 3.1.2.2, 3.1.2.22 | k141_253_10 | -
Fatty-acid-CoA ligase (hexadecenoate transport via vectoral Co-A coupling) | ATP [cytosol] + Coenzyme A [cytosol] + H+ [periplasm] + Hexadecenoate (n-C16:1) [periplasm] -> AMP [cytosol] + H+ [cytosol] + Hexadecenoyl-CoA (n-C16:1CoA) [cytosol] + Diphosphate [cytosol] | several | - | k141_178_8 or k141_194_112 or k141_194_6 | -
Fatty-acid-CoA thioesterase (hexadecenoate) | H2O + Hexadecenoyl-CoA (n-C16:1CoA) -> Coenzyme A + H+ + Hexadecenoate (n-C16:1) | cytosol | - | k141_253_10 | -
Fatty-acid-CoA ligase (octadecanoate transport via vectoral Co-A coupling) | ATP [cytosol] + Coenzyme A [cytosol] + H+ [periplasm] + Octadecanoate (n-C18:0) [periplasm] -> AMP [cytosol] + H+ [cytosol] + Diphosphate [cytosol] + Stearoyl-CoA (n-C18:0CoA) [cytosol] | several | - | k141_178_8 or k141_194_112 or k141_194_6 | -
Fatty-acid-CoA thioesterase (octadecanoate) | H2O + Stearoyl-CoA (n-C18:0CoA) -> Coenzyme A + H+ + Octadecanoate (n-C18:0) | cytosol | 3.1.2.2 | k141_253_10 | -
Fatty-acid-CoA ligase (octadecenoate transport via vectoral Co-A coupling) | ATP [cytosol] + Coenzyme A [cytosol] + H+ [periplasm] + Octadecenoate (n-C18:1) [periplasm] -> AMP [cytosol] + H+ [cytosol] + Octadecenoyl-CoA (n-C18:1CoA) [cytosol] + Diphosphate [cytosol] | several | - | k141_178_8 or k141_194_112 or k141_194_6 | -
Fatty-acid-CoA thioesterase (octadecenoate) | H2O + Octadecenoyl-CoA (n-C18:1CoA) -> Coenzyme A + H+ + Octadecenoate (n-C18:1) | cytosol | - | k141_253_10 | -
Fatty-acid-CoA ligase (hexanoate transport via vectoral Co-A coupling) | ATP [cytosol] + Coenzyme A [cytosol] + H+ [periplasm] + Hexanoate (n-C6:0) [periplasm] -> AMP [cytosol] + H+ [cytosol] + Hexanoyl-CoA (n-C6:0CoA) [cytosol] + Diphosphate [cytosol] | several | - | k141_178_8 or k141_194_112 or k141_194_6 | -
Fatty-acid-CoA thioesterase (hexanoate) | H2O + Hexanoyl-CoA (n-C6:0CoA) -> Coenzyme A + H+ + Hexanoate (n-C6:0) | cytosol | - | k141_253_10 | -
Fatty-acid-CoA ligase (octanoate transport via vectoral Co-A coupling) | ATP [cytosol] + Coenzyme A [cytosol] + H+ [periplasm] + Octanoate (n-C8:0) [periplasm] -> AMP [cytosol] + H+ [cytosol] + Octanoyl-CoA (n-C8:0CoA) [cytosol] + Diphosphate [cytosol] | several | - | k141_178_8 or k141_194_112 or k141_194_6 | -
Fatty-acid-CoA thioesterase (octanoate) | H2O + Octanoyl-CoA (n-C8:0CoA) -> Coenzyme A + H+ + Octanoate (n-C8:0) | cytosol | - | k141_253_10 | -
Glucosamine-1-phosphate N-acetyltransferase | Acetyl-CoA + D-Glucosamine 1-phosphate -> N-Acetyl-D-glucosamine 1-phosphate + Coenzyme A + H+ | cytosol | 2.3.1.157, 2.3.1.4 | k141_221_17 | -
UDP-N-acetylglucosamine diphosphorylase | N-Acetyl-D-glucosamine 1-phosphate + H+ + UTP -> Diphosphate + UDP-N-acetyl-D-glucosamine | cytosol | 2.7.7.23 | k141_221_17 | -
UDP-N-acetylglucosamine 1-carboxyvinyltransferase | Phosphoenolpyruvate + UDP-N-acetyl-D-glucosamine -> Phosphate + UDP-N-acetyl-3-O-(1-carboxyvinyl)-D-glucosamine | cytosol | 2.5.1.7 | k141_43_34 | -
UDP-N-acetylenolpyruvoylglucosamine reductase | H+ + Nicotinamide adenine dinucleotide phosphate - reduced + UDP-N-acetyl-3-O-(1-carboxyvinyl)-D-glucosamine -> Nicotinamide adenine dinucleotide phosphate + UDP-N-acetylmuramate | cytosol | 1.3.1.98 | k141_14_1 or k141_29_46 | -
UDP-N-acetylmuramoyl-L-alanine synthetase | L-Alanine + ATP + UDP-N-acetylmuramate -> ADP + H+ + Phosphate + UDP-N-acetylmuramoyl-L-alanine | cytosol | 6.3.2.8 | k141_189_84 or k141_273_19 | -
UDP-N-acetylmuramoyl-L-alanyl-D-glutamate synthetase | ATP + D-Glutamate + UDP-N-acetylmuramoyl-L-alanine -> ADP + H+ + Phosphate + UDP-N-acetylmuramoyl-L-alanyl-D-glutamate | cytosol | 6.3.2.9 | k141_189_81 | -
UDP-N-acetylmuramoyl-L-alanyl-D-glutamyl-meso-2,6-diaminopimelate synthetase | Meso-2,6-Diaminoheptanedioate + ATP + UDP-N-acetylmuramoyl-L-alanyl-D-glutamate -> ADP + H+ + Phosphate + UDP-N-acetylmuramoyl-L-alanyl-D-gamma-glutamyl-meso-2,6-diaminopimelate | cytosol | 6.3.2.13 | k141_189_78 | -
UTP-glucose-1-phosphate uridylyltransferase (irreversible) | D-Glucose 1-phosphate + H+ + UTP -> Diphosphate + UDPglucose | cytosol | 2.7.7.64, 2.7.7.9 | k141_131_53 or k141_49_3 or (k141_131_50 and k141_49_3) | -
Glutamine-fructose-6-phosphate transaminase | D-Fructose 6-phosphate + L-Glutamine -> D-Glucosamine 6-phosphate + L-Glutamate | cytosol | 2.6.1.16 | k141_221_18 | -
Phosphoglucosamine mutase | D-Glucosamine 1-phosphate <-> D-Glucosamine 6-phosphate | cytosol | 5.4.2.10 | k141_43_47 | -
Glutamate racemase | D-Glutamate <-> L-Glutamate | cytosol | 5.1.1.3 | k141_0_74 | -
Myo-inositol 1-phosphatase | H2O + 1D-myo-Inositol 1-phosphate -> Myo-Inositol + Phosphate | cytosol | 3.1.3.25 | k141_25_18 or k141_40_12 | -
Undecaprenyl-diphosphatase | H2O + Undecaprenyl diphosphate -> H+ + Phosphate + Undecaprenyl phosphate | cytosol | - | k141_132_24 or k141_137_22 or k141_311_133 | -
Undecaprenyl-diphosphatase (periplasm) | H2O + Undecaprenyl diphosphate -> H+ + Phosphate + Undecaprenyl phosphate | extracellular space | - | k141_137_22 | -
GDP-mannose mannosyl hydrolase | GDP-D-mannose + H2O -> GDP + H+ + D-Mannose | cytosol | - | k141_131_41 | -
GDP-mannose phyrophosphatase | GDP-D-mannose + H2O -> GMP + 2 H+ + D-Mannose 1-phosphate | cytosol | 3.6.1.-, 3.6.1.21 | k141_135_8 | -
Mannose-1-phosphate guanylyltransferase (GDP) | GDP + H+ + D-Mannose 1-phosphate -> GDP-D-mannose + Phosphate | cytosol | 2.7.7.22 | k141_131_43 or k141_131_53 | -

Subsystem: Cell Envelope Biosynthesis